Path2Models BMID000000141511: Aminoacyl-tRNA biosynthesis
Organism: Lactococcus lactis subsp. cremoris (strain MG1363)
24 reactions and 25 genes.
The model assigns no subsystems; reactions are grouped by the KEGG pathway of their KEGG reaction, so a group may be only a fragment of its pathway. Arrows are two-way because the pipeline did not curate directions.

1. 10-Formyltetrahydrofolate:L-methionyl-tRNA N-formyltransferase (MNXR55425_i), EC 2.1.2.9
   (6S)-5,6,7,8-tetrahydrofolate + N-formylmethionyl-tRNA(fMet) <=> 10-formyltetrahydrofolate(2-) + Met-tRNA(Met)  (intracellular)
   Genes: llmg_2147

2. L-Methionine:tRNAMet ligase (AMP-forming) (MNXR48613_i), EC 6.1.1.10
   H(+) + diphosphate(3-) + AMP + Met-tRNA(Met) <=> ATP + L-methionine zwitterion + tRNA(Met)  (intracellular)
   Genes: llmg_1764

3. L-Cysteine:tRNA(Cys) ligase (AMP-forming) (MNXR55176_i), EC 6.1.1.16
   H(+) + ATP + L-cysteine zwitterion + tRNA(Cys) <=> diphosphate(3-) + AMP + L-cysteinyl-tRNA(Cys)  (intracellular)
   Genes: llmg_2040

4. L-Isoleucine:tRNA(Ile) ligase (AMP-forming) (MNXR48610_i), EC 6.1.1.5
   H(+) + diphosphate(3-) + AMP + L-isoleucyl-tRNA(Ile) <=> L-isoleucine zwitterion + ATP + tRNA(Ile)  (intracellular)
   Genes: llmg_2053

5. L-Asparagine:tRNA(Asn) ligase (AMP-forming) (MNXR48605_i), EC 6.1.1.22
   H(+) + diphosphate(3-) + AMP + Asn-tRNA(Asn) <=> L-asparagine zwitterion + ATP + tRNA(Asn)  (intracellular)
   Genes: llmg_2017

6. L-Histidine:tRNA(His) ligase (AMP-forming) (MNXR48609_i), EC 6.1.1.21
   H(+) + diphosphate(3-) + AMP + L-histidyl-tRNA(His) <=> L-histidine zwitterion + ATP + tRNA(His)  (intracellular)
   Genes: llmg_2217

7. L-Phenylalanine:tRNA(Ala) ligase (AMP-forming) (MNXR48614_i), EC 6.1.1.20
   H(+) + diphosphate(3-) + AMP + L-phenylalanyl-tRNA(Phe) <=> ATP + tRNA(Phe) + L-phenylalanine  (intracellular)
   Genes: llmg_2195 or llmg_2196

8. L-Arginine:tRNA(Arg) ligase (AMP-forming) (MNXR48603_i), EC 6.1.1.19
   2 H(+) + diphosphate(3-) + AMP + Arg-tRNA(Arg) <=> ATP + L-argininium(1+) + tRNA(Arg)  (intracellular)
   Genes: llmg_2314

9. glycine:tRNA(Gly) ligase (AMP-forming) (MNXR48608_i), EC 6.1.1.14
   H(+) + diphosphate(3-) + AMP + glycyl-tRNA(Gly) <=> glycine + ATP + tRNA(Gly)  (intracellular)
   Genes: llmg_1477 or llmg_1478

10. L-Aspartate:tRNA(Asp) ligase (AMP-forming) (MNXR55086_i), EC 6.1.1.12, 6.1.1.23
   ATP + L-aspartate(1-) + tRNA(Asp) <=> diphosphate(3-) + AMP + L-aspartyl-tRNA(Asn)  (intracellular)
   Genes: llmg_2215

11. Asp-tRNA(Asn):L-glutamine amido-ligase (ADP-forming) (MNXR36000_i), EC 6.3.5.6
   H2O + ATP + L-glutamine zwitterion + L-aspartyl-tRNA(Asn) <=> 2 H(+) + ADP + L-glutamate + Asn-tRNA(Asn) + phosphate  (intracellular)
   Genes: llmg_0174 or llmg_0175 or llmg_0176

12. Glu-tRNA(Gln):L-glutamine amido-ligase(ADP-forming) (MNXR59559_i), EC 6.3.5.7
   H2O + ATP + L-glutamine zwitterion + L-glutamyl-tRNA(Glu) <=> 2 H(+) + ADP + L-glutamate + Gln-tRNA(Gln) + phosphate  (intracellular)
   Genes: llmg_0174 or llmg_0175 or llmg_0176

13. L-Glutamate:tRNA(Gln) ligase (AMP-forming) (MNXR59509_i), EC 6.1.1.24
   H(+) + ATP + tRNA(Gln) + L-glutamate <=> diphosphate(3-) + AMP + L-glutamyl-tRNA(Glu)  (intracellular)
   Genes: llmg_2332

14. L-glutamate:tRNA(Glu) ligase (AMP-forming) (MNXR48752_i), EC 6.1.1.17, 6.1.1.24
   ATP + L-glutamate + tRNA(Glu) <=> diphosphate(3-) + AMP + L-glutamyl-tRNA(Glu)  (intracellular)
   Genes: llmg_2332

15. L-Serine:tRNA(Ser) ligase (AMP-forming) (MNXR48615_i), EC 6.1.1.11
   H(+) + diphosphate(3-) + AMP + L-seryl-tRNA(Ser) <=> ATP + L-serine + tRNA(Ser)  (intracellular)
   Genes: llmg_0722

16. L-serine:tRNASec ligase (AMP-forming) (MNXR60695_i), EC 6.1.1.11
   H(+) + ATP + L-serine + tRNA(Sec) <=> diphosphate(3-) + AMP + L-seryl-tRNA(Sec)  (intracellular)
   Genes: llmg_0722

17. L-Valine:tRNAVal ligase (AMP-forming) (MNXR50045_i), EC 6.1.1.9
   H(+) + diphosphate(3-) + AMP + L-valyl-tRNA(Val) <=> L-valine zwitterion + ATP + tRNA(Val)  (intracellular)
   Genes: llmg_2455

18. L-Alanine:tRNA(Ala) ligase (AMP-forming) (MNXR39686_i), EC 6.1.1.7
   H(+) + diphosphate(3-) + AMP + Ala-tRNA(Ala) <=> ATP + L-alanine zwitterion + tRNA(Ala)  (intracellular)
   Genes: llmg_1906

19. L-Lysine:tRNALys ligase (AMP-forming) (MNXR55679_i), EC 6.1.1.6
   H(+) + ATP + L-lysinium(1+) + MNXM95609 <=> diphosphate(3-) + AMP + L-lysyl-tRNA(Lys)  (intracellular)
   Genes: llmg_0389

20. L-Leucine:tRNA(Leu) ligase (AMP-forming) (MNXR48611_i), EC 6.1.1.4
   H(+) + diphosphate(3-) + AMP + Leu-tRNA(Leu) <=> L-leucine zwitterion + ATP + tRNA(Leu)  (intracellular)
   Genes: llmg_1741

21. L-Threonine:tRNA(Thr) ligase (AMP-forming) (MNXR48616_i), EC 6.1.1.3
   H(+) + diphosphate(3-) + AMP + L-threonyl-tRNA(Thr) <=> L-threonine zwitterion + ATP + tRNA(Thr)  (intracellular)
   Genes: llmg_2169

22. L-Tryptophan -tRNA(Trp) ligase (AMP-forming) (MNXR48617_i), EC 6.1.1.2
   H(+) + diphosphate(3-) + AMP + L-tryptophyl-tRNA(Trp) <=> ATP + tRNA(Trp) + L-tryptophan zwitterion  (intracellular)
   Genes: llmg_0079

23. L-Tyrosine:tRNA(Tyr) ligase (AMP-forming) (MNXR39679_i), EC 6.1.1.1
   H(+) + diphosphate(3-) + AMP + L-tyrosyl-tRNA(Tyr) <=> ATP + L-tyrosine zwitterion + tRNA(Tyr)  (intracellular)
   Genes: llmg_0401

24. L-proline:tRNA(Pro) ligase (AMP-forming) (MNXR39691_i), EC 6.1.1.15
   H(+) + diphosphate(3-) + AMP + L-prolyl-tRNA(Pro) <=> L-proline + ATP + tRNA(Pro)  (intracellular)
   Genes: llmg_2412

Genes: llmg_2147, llmg_2053, llmg_2017, llmg_2217, llmg_2195, llmg_2196, llmg_2314, llmg_2040, llmg_1477, llmg_1478, llmg_2215, llmg_0722, llmg_1764, llmg_2455, llmg_1906, llmg_0389, llmg_1741, llmg_2169, llmg_0079, llmg_0401, llmg_2412, llmg_0174, llmg_0175, llmg_0176, llmg_2332